# Terpenoid backbone biosynthesis - Chlamydia trachomatis RC-L2(s)/3
KEGG pathway ctrw00900
Organism: Chlamydia trachomatis RC-L2(s)/3 (Prokaryotes > Bacteria > Chlamydiota > Chlamydia)
Genes are placed on KEGG's reference pathway by orthology. The organism may not use every step.
Class: Metabolism > Metabolism of terpenoids and polyketides

Terpenoids, also known as isoprenoids, are a large class of natural products consisting of isoprene (C5) units. There are two biosynthetic pathways, the mevalonate pathway and the non-mevalonate pathway or the MEP/DOXP pathway, for the terpenoid building blocks: isopentenyl diphosphate (IPP) and dimethylallyl diphosphate (DMAPP). The action of prenyltransferases then generates higher-order building blocks: geranyl diphosphate (GPP), farsenyl diphosphate (FPP), and geranylgeranyl diphosphate (GGPP), which are the precursors of monoterpenoids (C10), sesquiterpenoids (C15), and diterpenoids (C20), respectively. Condensation of these building blocks gives rise to the precursors of sterols (C30) and carotenoids (C40). The MEP/DOXP pathway is absent in higher animals and fungi, but in green plants the MEP/DOXP and mevalonate pathways co-exist in separate cellular compartments. The MEP/DOXP pathway, operating in the plastids, is responsible for the formation of essential oil monoterpenes and linalyl acetate, some sesquiterpenes, diterpenes, and carotenoids and phytol. The mevalonate pathway, operating in the cytosol, gives rise to triterpenes, sterols, and most sesquiterpenes.

C5 isoprenoid biosynthesis, non-mevalonate pathway (module M00096, partly present)
1) D-Glyceraldehyde 3-phosphate + Pyruvate <=> 1-Deoxy-D-xylulose 5-phosphate. Pyruvate + D-Glyceraldehyde 3-phosphate <=> 1-Deoxy-D-xylulose 5-phosphate + CO2 (R05636, EC 2.2.1.7). Catalysed by 1-deoxy-D-xylulose-5-phosphate synthase: CTRC3_01740.
2) 1-Deoxy-D-xylulose 5-phosphate => 2-C-Methyl-D-erythritol 4-phosphate. 2-C-Methyl-D-erythritol 4-phosphate + NADP+ <=> 1-Deoxy-D-xylulose 5-phosphate + NADPH + H+ (R05688, EC 1.1.1.267). Catalysed by 1-deoxy-D-xylulose-5-phosphate reductoisomerase: CTRC3_00380.
3) 2-C-Methyl-D-erythritol 4-phosphate => 4-(Cytidine 5'-diphospho)-2-C-methyl-D-erythritol. 2-C-Methyl-D-erythritol 4-phosphate + CTP <=> 4-(Cytidine 5'-diphospho)-2-C-methyl-D-erythritol + Diphosphate (R05633, EC 2.7.7.60). Catalysed by 2-C-methyl-D-erythritol 4-phosphate cytidylyltransferase: ispD (CTRC3_02455).
4) 4-(Cytidine 5'-diphospho)-2-C-methyl-D-erythritol => 2-Phospho-4-(cytidine 5'-diphospho)-2-C-methyl-D-erythritol. 4-(Cytidine 5'-diphospho)-2-C-methyl-D-erythritol + ATP <=> 2-Phospho-4-(cytidine 5'-diphospho)-2-C-methyl-D-erythritol + ADP (R05634, EC 2.7.1.148). Catalysed by 4-diphosphocytidyl-2-C-methyl-D-erythritol kinase: CTRC3_04305.
5) 2-Phospho-4-(cytidine 5'-diphospho)-2-C-methyl-D-erythritol => 2-C-Methyl-D-erythritol 2,4-cyclodiphosphate. 2-Phospho-4-(cytidine 5'-diphospho)-2-C-methyl-D-erythritol <=> 2-C-Methyl-D-erythritol 2,4-cyclodiphosphate + CMP (R05637, EC 4.6.1.12). Catalysed by 2-C-methyl-D-erythritol 2,4-cyclodiphosphate synthase: ispF (CTRC3_02300).
6) 2-C-Methyl-D-erythritol 2,4-cyclodiphosphate => 1-Hydroxy-2-methyl-2-butenyl 4-diphosphate. 2-C-Methyl-D-erythritol 2,4-cyclodiphosphate + 2 Reduced ferredoxin <=> 1-Hydroxy-2-methyl-2-butenyl 4-diphosphate + H2O + 2 Oxidized ferredoxin (R08689, EC 1.17.7.1). Catalysed by (E)-4-hydroxy-3-methylbut-2-enyl-diphosphate synthase: CTRC3_00305. Alternatively: 1-Hydroxy-2-methyl-2-butenyl 4-diphosphate + H2O + Oxidized flavodoxin <=> 2-C-Methyl-D-erythritol 2,4-cyclodiphosphate + Reduced flavodoxin (R10859, EC 1.17.7.3). Catalysed by (E)-4-hydroxy-3-methylbut-2-enyl-diphosphate synthase: CTRC3_00305.
7) 1-Hydroxy-2-methyl-2-butenyl 4-diphosphate => Isopentenyl diphosphate. 1-Hydroxy-2-methyl-2-butenyl 4-diphosphate + 2 Reduced ferredoxin + 2 H+ <=> Isopentenyl diphosphate + 2 Oxidized ferredoxin + H2O (R05884, EC 1.17.7.4). Catalysed by 4-hydroxy-3-methylbut-2-en-1-yl diphosphate reductase: ispH (CTRC3_04630).
8) Isopentenyl diphosphate <=> Dimethylallyl diphosphate. Reaction R01123. No gene is listed for this step.

C10-C20 isoprenoid biosynthesis, bacteria (module M00364, partly present)
1) Dimethylallyl diphosphate + Isopentenyl diphosphate => Geranyl diphosphate. Dimethylallyl diphosphate + Isopentenyl diphosphate <=> Diphosphate + Geranyl diphosphate (R01658, EC 2.5.1.1). Catalysed by geranylgeranyl diphosphate synthase, type II: CTRC3_03345.
2) Geranyl diphosphate + Isopentenyl diphosphate => trans,trans-Farnesyl diphosphate. Geranyl diphosphate + Isopentenyl diphosphate <=> Diphosphate + trans,trans-Farnesyl diphosphate (R02003, EC 2.5.1.10). Catalysed by geranylgeranyl diphosphate synthase, type II: CTRC3_03345.
3) trans,trans-Farnesyl diphosphate + Isopentenyl diphosphate => Geranylgeranyl diphosphate. trans,trans-Farnesyl diphosphate + Isopentenyl diphosphate <=> Diphosphate + Geranylgeranyl diphosphate (R02061, EC 2.5.1.29). Catalysed by geranylgeranyl diphosphate synthase, type II: CTRC3_03345.

Further reactions
- trans-Anhydromevalonate 5-phosphate => Isopentenyl phosphate. trans-Anhydromevalonate 5-phosphate <=> Isopentenyl phosphate + CO2 (R12895, EC 4.1.1.126). Catalysed by flavin prenyltransferase: CTRC3_01150.
- 1-Hydroxy-2-methyl-2-butenyl 4-diphosphate => Dimethylallyl diphosphate. Dimethylallyl diphosphate + 2 Oxidized ferredoxin + H2O <=> 1-Hydroxy-2-methyl-2-butenyl 4-diphosphate + 2 Reduced ferredoxin + 2 H+ (R08210, EC 1.17.7.4). Catalysed by 4-hydroxy-3-methylbut-2-en-1-yl diphosphate reductase: ispH.
- trans,trans-Farnesyl diphosphate => di-trans,poly-cis-Undecaprenyl diphosphate. trans,trans-Farnesyl diphosphate + 8 Isopentenyl diphosphate <=> di-trans,poly-cis-Undecaprenyl diphosphate + 8 Diphosphate (R06447, EC 2.5.1.31). Catalysed by undecaprenyl diphosphate synthase: CTRC3_02390.
